JX_bin_26_pep (JianfengLiu1/Biohydrogen_GEMs_iMeta): Purine metabolism
Organism: an organism or community that the file does not name
5 reactions and 3 genes.
The model file names no subsystems; reactions are grouped by the subsystem or pathway that their identifiers have in BiGG, VMH, KEGG or MetaCyc, so a group may be only a fragment of its pathway.

1. DGTP:pyruvate 2-O-phosphotransferase, cytosol (AGPOP), EC 2.7.1.40
   DGDP + H+ + Phosphoenolpyruvate -> DGTP + Pyruvate  (cytosol)
   Genes: JX_bin_26_GM000509

2. GDPDPKE
   ATP + GTP + 6 H+ -> AMP + PppGpp  (cytosol)
   Genes: JX_bin_26_GM000919

3. PPGPPDPE
   H2O + PppGpp -> GTP + 7 H+ + Diphosphate  (cytosol)
   Genes: JX_bin_26_GM000919

4. Nucleoside diphosphate kinase  ATPIDP (NDPK9), EC 2.7.4.6
   ATP + IDP <-> ADP + ITP  (cytosol)
   Genes: JX_bin_26_GM000031

5. DATP:pyruvate O2-phosphotransferase Purine metabolism EC:2.7.1.40 (r0280)
   DADP + H+ + Phosphoenolpyruvate -> DATP + Pyruvate  (cytosol)
   Genes: JX_bin_26_GM000509